Pathway: Biosynthesis of secondary metabolites - Desulfomicrobium baculatum (part 2 of 2)
KEGG pathway dba01110
Organism: Desulfomicrobium baculatum (Prokaryotes > Bacteria > Thermodesulfobacteriota > Desulfomicrobium)
Projected from a reference pathway through KEGG orthologs, so not all of it need apply to this organism.

[Further reactions]
  Acetyl-CoA <=> Malonyl-CoA. ATP + Acetyl-CoA + HCO3- <=> ADP + Orthophosphate + Malonyl-CoA (R00742, EC 6.4.1.2). Catalysed by acetyl-CoA carboxylase carboxyl transferase subunit alpha: Dbac_0322.
  Acetate <=> Acetyl-CoA. ATP + Acetate + CoA <=> AMP + Diphosphate + Acetyl-CoA (R00235, EC 6.2.1.1). Catalysed by acetyl-CoA synthetase: Dbac_0109, Dbac_1478, Dbac_3166.
  Malonyl-CoA <=> Dodecanoyl-[acyl-carrier protein]. Malonyl-CoA + Acetyl-CoA <=> Dodecanoyl-[acyl-carrier protein] (R11671). Catalysed by 3-oxoacyl-[acyl-carrier protein] reductase: Dbac_0067, Dbac_1122; enoyl-[acyl-carrier protein] reductase I: Dbac_0307; [acyl-carrier-protein] S-malonyltransferase: Dbac_1606.
  L-Aspartate <=> Oxaloacetate. L-Aspartate + 2-Oxoglutarate <=> Oxaloacetate + L-Glutamate (R00355, EC 2.6.1.1). Catalysed by aspartate aminotransferase: Dbac_2014, Dbac_2987; aspartate aminotransferase: Dbac_3303.
  Pyruvate <=> Phosphoenolpyruvate. ATP + Pyruvate + H2O <=> AMP + Phosphoenolpyruvate + Orthophosphate (R00199, EC 2.7.9.2). Catalysed by pyruvate, water dikinase: Dbac_0212, Dbac_0874, Dbac_1886, Dbac_1988, Dbac_2044, Dbac_2045.
  Pyruvate <=> Phosphoenolpyruvate. ATP + Pyruvate <=> ADP + Phosphoenolpyruvate (R00200, EC 2.7.1.40). Catalysed by pyruvate kinase: Dbac_3014.
  Pyruvate <=> Acetyl-CoA. Pyruvate + CoA + NAD+ <=> Acetyl-CoA + CO2 + NADH + H+ (R00209, EC 1.2.1.104). Catalysed by dihydrolipoyl dehydrogenase: Dbac_0562.
  Pyruvate <=> Acetyl-CoA. 2 Reduced ferredoxin + Acetyl-CoA + CO2 + 2 H+ <=> 2 Oxidized ferredoxin + Pyruvate + CoA (R01196, EC 1.2.7.1, 1.2.7.11). Catalysed by 2-oxoglutarate/2-oxoacid ferredoxin oxidoreductase subunit alpha: Dbac_0088, Dbac_0188, Dbac_2721; 2-oxoglutarate/2-oxoacid ferredoxin oxidoreductase subunit beta: Dbac_0089, Dbac_0189, Dbac_2722; pyruvate-ferredoxin/flavodoxin oxidoreductase: Dbac_1044.
  4-Coumarate <=> 4-Hydroxystyrene. 4-Coumarate <=> 4-Hydroxystyrene + CO2 (R02952, EC 4.1.1.102). Catalysed by flavin prenyltransferase: Dbac_1232.
  Sinapyl alcohol <=> Syringyl lignin (R03919, EC 1.11.1.21). Catalysed by catalase-peroxidase: Dbac_1069.
  (S)-4-Hydroxymandelate <=> 4-Hydroxyphenylglyoxylate. (S)-4-Hydroxymandelate + Oxygen <=> 4-Hydroxyphenylglyoxylate + Hydrogen peroxide (R06633, EC 1.1.3.46). Catalysed by 4-hydroxymandelate oxidase: Dbac_1976.
  L-Tyrosine <=> 3-(4-Hydroxyphenyl)pyruvate. L-Tyrosine + 2-Oxoglutarate <=> 3-(4-Hydroxyphenyl)pyruvate + L-Glutamate (R00734, EC 2.6.1.1, 2.6.1.9). Catalysed by aspartate aminotransferase: Dbac_2014, Dbac_2987; histidinol-phosphate aminotransferase: Dbac_0507; aspartate aminotransferase: Dbac_3303.
  Coniferyl alcohol <=> Guaiacyl lignin (R02596, EC 1.11.1.21). Catalysed by catalase-peroxidase: Dbac_1069.
  4-Coumaryl alcohol <=> p-Hydroxyphenyl lignin (R04007, EC 1.11.1.21). Catalysed by catalase-peroxidase: Dbac_1069.
  Dimethylallyl diphosphate <=> tRNA containing 6-isopentenyladenosine. Dimethylallyl diphosphate + tRNA adenine <=> Diphosphate + tRNA containing 6-isopentenyladenosine (R01122, EC 2.5.1.75). Catalysed by tRNA dimethylallyltransferase: Dbac_0397.
  Dimethylallyl diphosphate <=> 1-Hydroxy-2-methyl-2-butenyl 4-diphosphate. Dimethylallyl diphosphate + 2 Oxidized ferredoxin + H2O <=> 1-Hydroxy-2-methyl-2-butenyl 4-diphosphate + 2 Reduced ferredoxin + 2 H+ (R08210, EC 1.17.7.4). Catalysed by 4-hydroxy-3-methylbut-2-en-1-yl diphosphate reductase: Dbac_3462.
  Chorismate <=> 3-[(1-Carboxyvinyl)oxy]benzoate. Chorismate <=> 3-[(1-Carboxyvinyl)oxy]benzoate + H2O (R10666, EC 4.2.1.151). Catalysed by chorismate dehydratase: Dbac_0783.
  3-[(1-Carboxyvinyl)oxy]benzoate <=> 6-Amino-6-deoxyfutalosine. S-Adenosyl-L-methionine + 3-[(1-Carboxyvinyl)oxy]benzoate + H2O <=> 6-Amino-6-deoxyfutalosine + L-Methionine + HCO3- (R10667, EC 2.5.1.120). Catalysed by aminodeoxyfutalosine synthase: Dbac_2962.
  Dehypoxanthine futalosine <=> Cyclic dehypoxanthine futalosine. Dehypoxanthine futalosine + S-Adenosyl-L-methionine <=> Cyclic dehypoxanthine futalosine + 5'-Deoxyadenosine + L-Methionine (R08588, EC 1.21.98.1). Catalysed by cyclic dehypoxanthinyl futalosine synthase: Dbac_1735.
  Cyclic dehypoxanthine futalosine <=> 1,4-Dihydroxy-6-naphthoate. Cyclic dehypoxanthine futalosine <=> 1,4-Dihydroxy-6-naphthoate + Glycerone (R08589, EC 4.1.99.29). Catalysed by 5,8-dihydroxy-2-naphthoate synthase: Dbac_3010.
  Menaquinone <=> Menaquinol. Menaquinone + H+ + NADH <=> Menaquinol + NAD+ (R02964, EC 1.6.5.2). Catalysed by NAD(P)H dehydrogenase (quinone): Dbac_3453; NAD(P)H dehydrogenase (quinone): Dbac_3178.
  6-Amino-6-deoxyfutalosine <=> Futalosine. 6-Amino-6-deoxyfutalosine + H2O <=> Futalosine + Ammonia (R10695, EC 3.5.4.40). Catalysed by aminodeoxyfutalosine deaminase: Dbac_0252.
  Futalosine <=> Dehypoxanthine futalosine. Futalosine + H2O <=> Dehypoxanthine futalosine + Hypoxanthine (R08587, EC 3.2.2.26). Catalysed by futalosine hydrolase: Dbac_3009.
  Phylloquinol <=> Phylloquinone. Phylloquinone + NADH + H+ <=> Phylloquinol + NAD+ (R03816, EC 1.6.5.2). Catalysed by NAD(P)H dehydrogenase (quinone): Dbac_3453; NAD(P)H dehydrogenase (quinone): Dbac_3178.
  L-Valine <=> 3-Methyl-2-oxobutanoic acid. L-Valine + Pyruvate <=> 3-Methyl-2-oxobutanoic acid + L-Alanine (R01215, EC 2.6.1.66). Catalysed by alanine-synthesizing transaminase: Dbac_1384.
  2-Oxoglutarate <=> Succinyl-CoA. 2 Reduced ferredoxin + Succinyl-CoA + CO2 + 2 H+ <=> 2 Oxidized ferredoxin + 2-Oxoglutarate + CoA (R01197, EC 1.2.7.11, 1.2.7.3). Catalysed by 2-oxoglutarate/2-oxoacid ferredoxin oxidoreductase subunit alpha: Dbac_0088, Dbac_0188, Dbac_2721; 2-oxoglutarate/2-oxoacid ferredoxin oxidoreductase subunit beta: Dbac_0089, Dbac_0189, Dbac_2722; 2-oxoglutarate ferredoxin oxidoreductase subunit delta: Dbac_0087, Dbac_2720; 2-oxoglutarate ferredoxin oxidoreductase subunit gamma: Dbac_0090, Dbac_2723.
  2-Oxoglutarate <=> Succinyl-CoA. 2-Oxoglutarate + CoA + NAD+ <=> Succinyl-CoA + CO2 + NADH + H+ (R08549, EC 1.2.1.105). Catalysed by dihydrolipoyl dehydrogenase: Dbac_0562.
  L-Glutamate <=> 2-Oxoglutarate. 2 L-Glutamate + NADP+ <=> L-Glutamine + 2-Oxoglutarate + NADPH + H+ (R00114, EC 1.4.1.13). Catalysed by glutamate synthase (NADPH) large chain: Dbac_1371, Dbac_1640; glutamate synthase (NADPH) small chain: Dbac_0597, Dbac_0617.
  L-Glutamate <=> L-Glutamyl 5-phosphate. ATP + L-Glutamate <=> ADP + L-Glutamyl 5-phosphate (R00239, EC 2.7.2.11). Catalysed by glutamate 5-kinase: Dbac_3420.
  L-Glutamate <=> N-Acetyl-L-glutamate. Acetyl-CoA + L-Glutamate <=> CoA + N-Acetyl-L-glutamate (R00259, EC 2.3.1.1). Catalysed by amino-acid N-acetyltransferase: Dbac_1857; glutamate N-acetyltransferase / amino-acid N-acetyltransferase: Dbac_3188; N-acetylglutamate synthase: Dbac_0878.
  N-Acetyl-L-glutamate <=> N-Acetyl-L-glutamate 5-phosphate. ATP + N-Acetyl-L-glutamate <=> ADP + N-Acetyl-L-glutamate 5-phosphate (R02649, EC 2.7.2.8). Catalysed by acetylglutamate kinase: Dbac_1101.
  Uroporphyrinogen I <=> Coproporphyrinogen I. Uroporphyrinogen I <=> Coproporphyrinogen I + 4 CO2 (R04972, EC 4.1.1.37). Catalysed by uroporphyrinogen decarboxylase: Dbac_2103.
  Heme <=> Heme O. Heme + H2O + trans,trans-Farnesyl diphosphate <=> Heme O + Diphosphate (R07411, EC 2.5.1.141). Catalysed by heme o synthase: Dbac_1537.
  3-Phospho-D-glycerate <=> 3-Phospho-D-glyceroyl phosphate. ATP + 3-Phospho-D-glycerate <=> ADP + 3-Phospho-D-glyceroyl phosphate (R01512, EC 2.7.2.3). Catalysed by phosphoglycerate kinase: Dbac_0879.
  L-Serine <=> Pyruvate. L-Serine <=> Pyruvate + Ammonia (R00220, EC 4.3.1.17). Catalysed by L-serine dehydratase: Dbac_0917.
  L-Serine <=> O-Phospho-L-serine. O-Phospho-L-serine + H2O <=> L-Serine + Orthophosphate (R00582, EC 3.1.3.3). Catalysed by phosphoserine phosphatase: Dbac_3017.
  L-Cystathionine <=> L-Homocysteine. L-Cystathionine + H2O <=> L-Homocysteine + Ammonia + Pyruvate (R01286, EC 4.4.1.13). Catalysed by cysteine-S-conjugate beta-lyase: Dbac_0426.
  L-Homocysteine <=> L-Methionine. 5-Methyltetrahydrofolate + L-Homocysteine <=> Tetrahydrofolate + L-Methionine (R00946, EC 2.1.1.13). Catalysed by 5-methyltetrahydrofolate--homocysteine methyltransferase: Dbac_1858; methionine synthase / methylenetetrahydrofolate reductase (NADH): Dbac_0626.
  2-(2'-Methylthio)ethylmalic acid <=> 3-(2'-Methylthio)ethylmalic acid (R08620, EC 4.2.1.170). Catalysed by 3-isopropylmalate/(R)-2-methylmalate dehydratase large subunit: Dbac_1742.
  2-Oxo-5-methylthiopentanoic acid <=> Homomethionine. 2-Oxo-5-methylthiopentanoic acid + L-Amino acid <=> Homomethionine + 2-Oxo acid (R08622, EC 2.6.1.-). Catalysed by branched-chain amino acid aminotransferase: Dbac_0183, Dbac_0193, Dbac_1756.
  2-Phospho-D-glycerate <=> Phosphoenolpyruvate. 2-Phospho-D-glycerate <=> Phosphoenolpyruvate + H2O (R00658, EC 4.2.1.11). Catalysed by enolase 1/2/3: Dbac_3222.
  2-Phospho-D-glycerate <=> 3-Phospho-D-glycerate (R01518, EC 5.4.2.12). Catalysed by 2,3-bisphosphoglycerate-independent phosphoglycerate mutase: Dbac_0799; 2,3-bisphosphoglycerate-independent phosphoglycerate mutase: Dbac_3387.
  Ammonia <=> Carbamoyl phosphate. ATP + Ammonia + HCO3- <=> ADP + Carbamoyl phosphate + H2O (R00150, EC 2.7.2.2). Catalysed by carbamate kinase: Dbac_2177.
  Ammonia <=> L-Glutamine. L-Glutamine + H2O <=> L-Glutamate + Ammonia (R00256, EC 3.5.1.2, 6.3.5.5). Catalysed by carbamoyl-phosphate synthase large subunit: Dbac_3211; carbamoyl-phosphate synthase small subunit: Dbac_0133; phosphoribosylformylglycinamidine synthase subunit PurQ / glutaminase: Dbac_0157.
  L-Proline <=> (S)-1-Pyrroline-5-carboxylate. L-Proline + NAD+ <=> (S)-1-Pyrroline-5-carboxylate + NADH + H+ (R01248, EC 1.5.1.2). Catalysed by pyrroline-5-carboxylate reductase: Dbac_2889.
  L-Proline <=> (S)-1-Pyrroline-5-carboxylate. L-Proline + NADP+ <=> (S)-1-Pyrroline-5-carboxylate + NADPH + H+ (R01251, EC 1.5.1.2). Catalysed by pyrroline-5-carboxylate reductase: Dbac_2889.
  L-Proline <=> (S)-1-Pyrroline-5-carboxylate. L-Proline + Quinone <=> (S)-1-Pyrroline-5-carboxylate + Hydroquinone (R01253, EC 1.5.5.2). Catalysed by RHH-type transcriptional regulator, proline utilization regulon repressor / proline dehydrogenase / delta 1-pyrroline-5-carboxylate dehydrogenase: Dbac_3209.
  ATP + Glycerol <=> ADP + sn-Glycerol 3-phosphate (R00847, EC 2.7.1.30). Catalysed by glycerol kinase: Dbac_1434.
  CDP-diacylglycerol <=> Phosphatidylserine. CDP-diacylglycerol + L-Serine <=> CMP + Phosphatidylserine (R01800, EC 2.7.8.8). Catalysed by CDP-diacylglycerol---serine O-phosphatidyltransferase: Dbac_1744.
  Phosphatidylserine <=> Phosphatidylethanolamine. Phosphatidylserine <=> Phosphatidylethanolamine + CO2 (R02055, EC 4.1.1.65). Catalysed by phosphatidylserine decarboxylase: Dbac_1745, Dbac_2692.
  Phosphatidate <=> CDP-diacylglycerol. CTP + Phosphatidate <=> Diphosphate + CDP-diacylglycerol (R01799, EC 2.7.7.41). Catalysed by phosphatidate cytidylyltransferase: Dbac_2381.
  Phosphatidate <=> 1-Acyl-sn-glycerol 3-phosphate. Phosphatidate + CoA <=> 1-Acyl-sn-glycerol 3-phosphate + Acyl-CoA (R02241, EC 2.3.1.51). Catalysed by 1-acyl-sn-glycerol-3-phosphate acyltransferase: Dbac_3331.
  ADP <=> ATP. ATP + NDP <=> ADP + Nucleoside triphosphate (R00331, EC 2.7.4.6). Catalysed by nucleoside-diphosphate kinase: Dbac_2890.
  L-Glutamate 5-semialdehyde <=> L-Glutamyl 5-phosphate. L-Glutamate 5-semialdehyde + Orthophosphate + NADP+ <=> L-Glutamyl 5-phosphate + NADPH + H+ (R03313, EC 1.2.1.41). Catalysed by glutamate-5-semialdehyde dehydrogenase: Dbac_1503.
  N-Acetyl-L-glutamate 5-semialdehyde <=> N-Acetyl-L-glutamate 5-phosphate. N-Acetyl-L-glutamate 5-semialdehyde + Orthophosphate + NADP+ <=> N-Acetyl-L-glutamate 5-phosphate + NADPH + H+ (R03443, EC 1.2.1.38). Catalysed by N-acetyl-gamma-glutamyl-phosphate reductase: Dbac_3128.
  S-Adenosylmethioninamine + Putrescine <=> Spermidine. S-Adenosylmethioninamine + Putrescine <=> 5'-Methylthioadenosine + Spermidine (R01920, EC 2.5.1.16). Catalysed by spermidine synthase: Dbac_0899.
  sn-Glycerol 3-phosphate <=> Glycerone phosphate. sn-Glycerol 3-phosphate + NAD+ <=> Glycerone phosphate + NADH + H+ (R00842, EC 1.1.1.94). Catalysed by glycerol-3-phosphate dehydrogenase (NAD(P)+): Dbac_3001.
  sn-Glycerol 3-phosphate <=> Glycerone phosphate. sn-Glycerol 3-phosphate + NADP+ <=> Glycerone phosphate + NADPH + H+ (R00844, EC 1.1.1.94). Catalysed by glycerol-3-phosphate dehydrogenase (NAD(P)+): Dbac_3001.
  sn-Glycerol 3-phosphate <=> Glycerone phosphate. sn-Glycerol 3-phosphate + FAD <=> Glycerone phosphate + FADH2 (R00848, EC 1.1.5.3). Catalysed by glycerol-3-phosphate dehydrogenase: Dbac_1438, Dbac_2135; glycerol-3-phosphate dehydrogenase subunit B: Dbac_1437.
  sn-Glycerol 3-phosphate <=> 1-Acyl-sn-glycerol 3-phosphate. Acyl phosphate + sn-Glycerol 3-phosphate <=> 1-Acyl-sn-glycerol 3-phosphate + Orthophosphate (R12241, EC 2.3.1.275). Catalysed by acyl phosphate:glycerol-3-phosphate acyltransferase: Dbac_3022.
  D-Ribulose 5-phosphate <=> D-Xylulose 5-phosphate (R01529, EC 5.1.3.1). Catalysed by ribulose-phosphate 3-epimerase: Dbac_2395.
  2-Polyprenyl-6-methoxy-1,4-benzoquinone <=> 2-Polyprenyl-3-methyl-6-methoxy-1,4-benzoquinone. 2-Polyprenyl-6-methoxy-1,4-benzoquinone + S-Adenosyl-L-methionine <=> 2-Polyprenyl-3-methyl-6-methoxy-1,4-benzoquinone + S-Adenosyl-L-homocysteine (R08774). Catalysed by demethylmenaquinone methyltransferase / 2-methoxy-6-polyprenyl-1,4-benzoquinol methylase: Dbac_3007.
  D-Fructose 6-phosphate <=> D-Fructose 1,6-bisphosphate. ATP + D-Fructose 6-phosphate <=> ADP + D-Fructose 1,6-bisphosphate (R00756, EC 2.7.1.11). Catalysed by 6-phosphofructokinase 1: Dbac_0531; ATP-dependent phosphofructokinase / diphosphate-dependent phosphofructokinase: Dbac_2129.
  D-Fructose 1,6-bisphosphate <=> Glycerone phosphate + D-Glyceraldehyde 3-phosphate (R01068, EC 4.1.2.13). Catalysed by fructose-bisphosphate aldolase, class II: Dbac_0092; fructose-bisphosphate aldolase, class I: Dbac_3110; fructose-bisphosphate aldolase / 2-amino-3,7-dideoxy-D-threo-hept-6-ulosonate synthase: Dbac_2807.
  D-Glyceraldehyde 3-phosphate <=> Glycerone phosphate (R01015, EC 5.3.1.1). Catalysed by triosephosphate isomerase (TIM): Dbac_0880.
  D-Glyceraldehyde 3-phosphate <=> 3-Phospho-D-glyceroyl phosphate. D-Glyceraldehyde 3-phosphate + Orthophosphate + NAD+ <=> 3-Phospho-D-glyceroyl phosphate + NADH + H+ (R01061, EC 1.2.1.12). Catalysed by glyceraldehyde 3-phosphate dehydrogenase (phosphorylating): Dbac_0093, Dbac_2892.
  D-Glyceraldehyde 3-phosphate + D-Fructose 6-phosphate <=> D-Erythrose 4-phosphate + D-Xylulose 5-phosphate. D-Fructose 6-phosphate + D-Glyceraldehyde 3-phosphate <=> D-Erythrose 4-phosphate + D-Xylulose 5-phosphate (R01067, EC 2.2.1.1). Catalysed by transketolase: Dbac_1865.
  D-Glyceraldehyde 3-phosphate + Sedoheptulose 7-phosphate <=> D-Xylulose 5-phosphate + D-Ribose 5-phosphate. Sedoheptulose 7-phosphate + D-Glyceraldehyde 3-phosphate <=> D-Ribose 5-phosphate + D-Xylulose 5-phosphate (R01641, EC 2.2.1.1). Catalysed by transketolase: Dbac_1865.
  D-Ribose 5-phosphate <=> 5-Phospho-alpha-D-ribose 1-diphosphate. ATP + D-Ribose 5-phosphate <=> AMP + 5-Phospho-alpha-D-ribose 1-diphosphate (R01049, EC 2.7.6.1). Catalysed by ribose-phosphate pyrophosphokinase: Dbac_0673.
  D-Ribose 5-phosphate <=> D-Ribulose 5-phosphate (R01056, EC 5.3.1.6). Catalysed by ribose 5-phosphate isomerase B: Dbac_1864.
  D-Glyceraldehyde 3-phosphate + Sedoheptulose 7-phosphate <=> D-Erythrose 4-phosphate + D-Fructose 6-phosphate. Sedoheptulose 7-phosphate + D-Glyceraldehyde 3-phosphate <=> D-Erythrose 4-phosphate + D-Fructose 6-phosphate (R08575, EC 2.2.1.2). Catalysed by transaldolase: Dbac_1454.
  D-Fructose 6-phosphate <=> D-Fructose 1,6-bisphosphate. D-Fructose 1,6-bisphosphate + H2O <=> D-Fructose 6-phosphate + Orthophosphate (R00762, EC 3.1.3.11). Catalysed by fructose-1,6-bisphosphatase II: Dbac_1866; fructose-1,6-bisphosphatase I: Dbac_1136.
  L-Aspartate 4-semialdehyde + 6-Deoxy-5-ketofructose 1-phosphate <=> 2-Amino-3,7-dideoxy-D-threo-hept-6-ulosonic acid. L-Aspartate 4-semialdehyde + 6-Deoxy-5-ketofructose 1-phosphate <=> 2-Amino-3,7-dideoxy-D-threo-hept-6-ulosonic acid + Hydroxypyruvaldehyde phosphate (R08568, EC 2.2.1.10). Catalysed by fructose-bisphosphate aldolase / 2-amino-3,7-dideoxy-D-threo-hept-6-ulosonate synthase: Dbac_2807.
  2-Amino-3,7-dideoxy-D-threo-hept-6-ulosonic acid <=> 3-Dehydroquinate. 2-Amino-3,7-dideoxy-D-threo-hept-6-ulosonic acid + H2O + NAD+ <=> 3-Dehydroquinate + Ammonia + NADH + H+ (R08569, EC 1.4.1.24). Catalysed by 3-dehydroquinate synthase II: Dbac_2808.
  D-Fructose 6-phosphate <=> D-Fructose 1,6-bisphosphate. Diphosphate + D-Fructose 6-phosphate <=> Orthophosphate + D-Fructose 1,6-bisphosphate (R00764, EC 2.7.1.90). Catalysed by ATP-dependent phosphofructokinase / diphosphate-dependent phosphofructokinase: Dbac_2129.
  L-2-Aminoadipate <=> 2-Oxoadipate. L-2-Aminoadipate + 2-Oxoglutarate <=> 2-Oxoadipate + L-Glutamate (R01939, EC 2.6.1.39). Catalysed by 2-aminoadipate transaminase: Dbac_3055.
  2-Oxoadipate <=> Glutaryl-CoA. 2-Oxoadipate + CoA + NAD+ <=> Glutaryl-CoA + CO2 + NADH + H+ (R01933, EC 1.2.1.-). Catalysed by dihydrolipoyl dehydrogenase: Dbac_0562.
  Indole <=> L-Tryptophan. L-Serine + Indole <=> L-Tryptophan + H2O (R00674, EC 4.2.1.20). Catalysed by tryptophan synthase alpha chain: Dbac_2818; tryptophan synthase beta chain: Dbac_0961, Dbac_2817.
  L-Arginine <=> L-Citrulline. L-Arginine + H2O <=> L-Citrulline + Ammonia (R00552, EC 3.5.3.6). Catalysed by arginine deiminase: Dbac_2175.
  L-Arginine <=> Agmatine. L-Arginine <=> Agmatine + CO2 (R00566, EC 4.1.1.19). Catalysed by arginine decarboxylase: Dbac_2321.
  Agmatine <=> Putrescine. Agmatine + H2O <=> Putrescine + Urea (R01157, EC 3.5.3.11). Catalysed by agmatinase: Dbac_1609.
  Agmatine <=> N1-[(S)-3-amino-3-carboxypropyl]agmatine. N1-[(S)-3-amino-3-carboxypropyl]agmatine + NADP+ + H2O <=> Agmatine + L-Aspartate 4-semialdehyde + NADPH + H+ (R13291, EC 1.5.1.55). Catalysed by carboxyaminopropylagmatine dehydrogenase: Dbac_2320.
  N1-[(S)-3-amino-3-carboxypropyl]agmatine <=> N1-(3-Aminopropyl)agmatine. N1-[(S)-3-amino-3-carboxypropyl]agmatine <=> N1-(3-Aminopropyl)agmatine + CO2 (R13284, EC 4.1.1.127). Catalysed by carboxyaminopropylagmatine decarboxylase: Dbac_2319.
  N1-(3-Aminopropyl)agmatine <=> Spermidine. N1-(3-Aminopropyl)agmatine + H2O <=> Spermidine + Urea (R10347, EC 3.5.3.24). Catalysed by N1-aminopropylagmatine ureohydrolase: Dbac_1609.
  Prephenate <=> 3-(4-Hydroxyphenyl)pyruvate. Prephenate + NAD+ <=> 3-(4-Hydroxyphenyl)pyruvate + CO2 + NADH + H+ (R01728, EC 1.3.1.12). Catalysed by prephenate dehydrogenase: Dbac_2811.
  Isocitrate <=> Oxalosuccinate. Isocitrate + NADP+ <=> Oxalosuccinate + NADPH + H+ (R01899, EC 1.1.1.42). Catalysed by isocitrate dehydrogenase: Dbac_1985.
  Oxalosuccinate <=> 2-Oxoglutarate. Oxalosuccinate <=> 2-Oxoglutarate + CO2 (R00268, EC 1.1.1.42). Catalysed by isocitrate dehydrogenase: Dbac_1985.
  (S)-Malate <=> Fumarate. (S)-Malate <=> Fumarate + H2O (R01082, EC 4.2.1.2). Catalysed by fumarate hydratase subunit alpha: Dbac_3063; fumarate hydratase subunit beta: Dbac_3062; fumarate hydratase, class II: Dbac_0083.
  D-Glucose 1-phosphate <=> alpha-D-Glucose 6-phosphate (R00959, EC 5.4.2.2). Catalysed by phosphoglucomutase: Dbac_0755.
  alpha-D-Glucose 6-phosphate <=> beta-D-Glucose 6-phosphate (R02739, EC 5.3.1.9). Catalysed by glucose-6-phosphate isomerase: Dbac_2986.
  beta-D-Glucose 6-phosphate <=> D-Glucono-1,5-lactone 6-phosphate. beta-D-Glucose 6-phosphate + NADP+ <=> D-Glucono-1,5-lactone 6-phosphate + NADPH + H+ (R02736, EC 1.1.1.363, 1.1.1.49). Catalysed by glucose-6-phosphate 1-dehydrogenase: Dbac_0184.
  D-Glucono-1,5-lactone 6-phosphate <=> 6-Phospho-D-gluconate. D-Glucono-1,5-lactone 6-phosphate + H2O <=> 6-Phospho-D-gluconate (R02035, EC 3.1.1.31). Catalysed by 6-phosphogluconolactonase: Dbac_1157.
  6-Phospho-D-gluconate <=> D-Ribulose 5-phosphate. 6-Phospho-D-gluconate + NADP+ <=> D-Ribulose 5-phosphate + CO2 + NADPH + H+ (R01528, EC 1.1.1.44). Catalysed by 6-phosphogluconate dehydrogenase: Dbac_0340.
  6-Phospho-D-gluconate <=> D-Ribulose 5-phosphate. 6-Phospho-D-gluconate + NAD+ <=> D-Ribulose 5-phosphate + CO2 + NADH + H+ (R10221, EC 1.1.1.343). Catalysed by 6-phosphogluconate dehydrogenase: Dbac_0340.
  beta-D-Glucose 6-phosphate <=> D-Glucono-1,5-lactone 6-phosphate. beta-D-Glucose 6-phosphate + NAD+ <=> D-Glucono-1,5-lactone 6-phosphate + NADH + H+ (R10907, EC 1.1.1.363). Catalysed by glucose-6-phosphate 1-dehydrogenase: Dbac_0184.
  alpha-D-Glucose 6-phosphate <=> beta-D-Fructose 6-phosphate (R02740, EC 5.3.1.9). Catalysed by glucose-6-phosphate isomerase: Dbac_2986.
  alpha-D-Glucose 6-phosphate <=> D-Fructose 6-phosphate (R13199, EC 5.3.1.9). Catalysed by glucose-6-phosphate isomerase: Dbac_2986.
  D-Glucose 1-phosphate <=> D-Glucose 6-phosphate (R08639, EC 5.4.2.2). Catalysed by phosphoglucomutase: Dbac_0755.
  D-Glucose 6-phosphate <=> D-Glucose. ATP + D-Glucose <=> ADP + D-Glucose 6-phosphate (R00299, EC 2.7.1.2). Catalysed by glucokinase: Dbac_0546.
  D-Glucose 6-phosphate <=> D-Fructose 6-phosphate (R00771, EC 5.3.1.9). Catalysed by glucose-6-phosphate isomerase: Dbac_2986.
  1D-myo-Inositol 3-phosphate <=> myo-Inositol. 1D-myo-Inositol 3-phosphate + H2O <=> myo-Inositol + Orthophosphate (R01187, EC 3.1.3.25). Catalysed by myo-inositol-1(or 4)-monophosphatase: Dbac_0780, Dbac_2161.
  Starch <=> D-Glucose 1-phosphate. Starch + Orthophosphate <=> Amylose + D-Glucose 1-phosphate (R02111, EC 2.4.1.1). Catalysed by glycogen phosphorylase: Dbac_1498, Dbac_2874; 4-alpha-glucanotransferase: Dbac_2959.
  L-Homoserine <=> O-Succinyl-L-homoserine. Succinyl-CoA + L-Homoserine <=> CoA + O-Succinyl-L-homoserine (R01777, EC 2.3.1.46). Catalysed by homoserine O-acetyltransferase/O-succinyltransferase: Dbac_2134.
  Succinate <=> Succinyl-CoA. ATP + Succinate + CoA <=> ADP + Orthophosphate + Succinyl-CoA (R00405, EC 6.2.1.5). Catalysed by succinyl-CoA synthetase alpha subunit: Dbac_1836.
  Succinate <=> Fumarate. Quinone + Succinate <=> Hydroquinone + Fumarate (R02164, EC 1.3.5.1). Catalysed by succinate dehydrogenase flavoprotein subunit: Dbac_3065; succinate dehydrogenase iron-sulfur subunit: Dbac_3064; succinate dehydrogenase subunit C: Dbac_3066.
  Aminofructose 6-phosphate <=> Iminoerythrose 4-phosphate. Aminofructose 6-phosphate + D-Ribose 5-phosphate <=> Iminoerythrose 4-phosphate + Sedoheptulose 7-phosphate (R06590, EC 2.2.1.1). Catalysed by transketolase: Dbac_1865.
  AMP <=> ADP. ATP + AMP <=> 2 ADP (R00127, EC 2.7.4.3). Catalysed by adenylate kinase: Dbac_0784.
  IMP <=> 1-(5'-Phosphoribosyl)-5-formamido-4-imidazolecarboxamide. IMP + H2O <=> 1-(5'-Phosphoribosyl)-5-formamido-4-imidazolecarboxamide (R01127, EC 3.5.4.10). Catalysed by phosphoribosylaminoimidazolecarboxamide formyltransferase / IMP cyclohydrolase: Dbac_3020.
  IMP <=> Xanthosine 5'-phosphate. IMP + NAD+ + H2O <=> Xanthosine 5'-phosphate + NADH + H+ (R01130, EC 1.1.1.205). Catalysed by IMP dehydrogenase: Dbac_2497.
  Xanthosine 5'-phosphate <=> Xanthine. Xanthosine 5'-phosphate + Diphosphate <=> Xanthine + 5-Phospho-alpha-D-ribose 1-diphosphate (R02142, EC 2.4.2.22, 2.4.2.8). Catalysed by hypoxanthine phosphoribosyltransferase: Dbac_1856; xanthine phosphoribosyltransferase: Dbac_3234.
  Xanthosine 5'-phosphate <=> Xanthosine. Xanthosine 5'-phosphate + H2O <=> Xanthosine + Orthophosphate (R02719, EC 3.1.3.5). Catalysed by 5'/3'-nucleotidase: Dbac_0091; 5'-nucleotidase / UDP-sugar diphosphatase: Dbac_0558, Dbac_1176.
  Xanthosine <=> Xanthine. Xanthosine + Orthophosphate <=> Xanthine + alpha-D-Ribose 1-phosphate (R02297, EC 2.4.2.1). Catalysed by purine-nucleoside phosphorylase: Dbac_0320; purine/pyrimidine-nucleoside phosphorylase: Dbac_0761.
  L-Asparagine <=> L-Aspartate. L-Asparagine + H2O <=> L-Aspartate + Ammonia (R00485, EC 3.5.1.1). Catalysed by L-asparaginase: Dbac_3330.
  Sulfate <=> Adenylyl sulfate. ATP + Sulfate <=> Diphosphate + Adenylyl sulfate (R00529, EC 2.7.7.4). Catalysed by sulfate adenylyltransferase: Dbac_3196.
  L-Asparagine <=> L-Aspartate. ATP + L-Aspartate + L-Glutamine + H2O <=> AMP + Diphosphate + L-Asparagine + L-Glutamate (R00578, EC 6.3.5.4). Catalysed by asparagine synthase (glutamine-hydrolysing): Dbac_0125, Dbac_2388, Dbac_3261.
  Ethanol <=> Acetaldehyde. Ethanol + NAD+ <=> Acetaldehyde + NADH + H+ (R00754, EC 1.1.1.1). Catalysed by alcohol dehydrogenase: Dbac_3325; alcohol dehydrogenase: Dbac_3326.
  5-Phosphoribosylamine <=> 5-Phospho-alpha-D-ribose 1-diphosphate. 5-Phosphoribosylamine + Diphosphate + L-Glutamate <=> L-Glutamine + 5-Phospho-alpha-D-ribose 1-diphosphate + H2O (R01072, EC 2.4.2.14). Catalysed by amidophosphoribosyltransferase: Dbac_3212.
  L-Leucine <=> 4-Methyl-2-oxopentanoate. L-Leucine + 2-Oxoglutarate <=> 4-Methyl-2-oxopentanoate + L-Glutamate (R01090, EC 2.6.1.42). Catalysed by branched-chain amino acid aminotransferase: Dbac_0183, Dbac_0193, Dbac_1756.
  beta-D-Glucose <=> beta-D-Glucose 6-phosphate. ATP + beta-D-Glucose <=> ADP + beta-D-Glucose 6-phosphate (R01600, EC 2.7.1.2). Catalysed by glucokinase: Dbac_0546.
  Apo-[acyl-carrier protein] <=> Acyl-carrier protein. CoA + Apo-[acyl-carrier protein] <=> Adenosine 3',5'-bisphosphate + Acyl-carrier protein (R01625, EC 2.7.8.7). Catalysed by holo-[acyl-carrier protein] synthase: Dbac_0361.
  alpha-D-Glucose <=> alpha-D-Glucose 6-phosphate. ATP + alpha-D-Glucose <=> ADP + alpha-D-Glucose 6-phosphate (R01786, EC 2.7.1.2). Catalysed by glucokinase: Dbac_0546.
  N-Acetylornithine <=> N-Acetyl-L-glutamate 5-semialdehyde. N-Acetylornithine + 2-Oxoglutarate <=> N-Acetyl-L-glutamate 5-semialdehyde + L-Glutamate (R02283, EC 2.6.1.11). Catalysed by acetylornithine/N-succinyldiaminopimelate aminotransferase: Dbac_2872.
  5-Phosphoribosylamine <=> 5'-Phosphoribosylglycinamide. ATP + 5-Phosphoribosylamine + Glycine <=> ADP + Orthophosphate + 5'-Phosphoribosylglycinamide (R04144, EC 6.3.4.13). Catalysed by phosphoribosylamine---glycine ligase: Dbac_0266.
  5'-Phosphoribosylglycinamide <=> 5'-Phosphoribosyl-N-formylglycinamide. 10-Formyltetrahydrofolate + 5'-Phosphoribosylglycinamide <=> Tetrahydrofolate + 5'-Phosphoribosyl-N-formylglycinamide (R04325, EC 2.1.2.2). Catalysed by phosphoribosylglycinamide formyltransferase 1: Dbac_2448.
  5'-Phosphoribosyl-N-formylglycinamide <=> 2-(Formamido)-N1-(5'-phosphoribosyl)acetamidine. ATP + 5'-Phosphoribosyl-N-formylglycinamide + L-Glutamine + H2O <=> ADP + Orthophosphate + 2-(Formamido)-N1-(5'-phosphoribosyl)acetamidine + L-Glutamate (R04463, EC 6.3.5.3). Catalysed by phosphoribosylformylglycinamidine synthase subunit PurQ / glutaminase: Dbac_0157; phosphoribosylformylglycinamidine synthase subunit PurSL: Dbac_3013.
  2-(Formamido)-N1-(5'-phosphoribosyl)acetamidine <=> Aminoimidazole ribotide. ATP + 2-(Formamido)-N1-(5'-phosphoribosyl)acetamidine <=> ADP + Orthophosphate + Aminoimidazole ribotide (R04208, EC 6.3.3.1). Catalysed by phosphoribosylformylglycinamidine cyclo-ligase: Dbac_0046.
  Aminoimidazole ribotide <=> 5-Carboxyamino-1-(5-phospho-D-ribosyl)imidazole. ATP + Aminoimidazole ribotide + HCO3- <=> ADP + Orthophosphate + 5-Carboxyamino-1-(5-phospho-D-ribosyl)imidazole (R07404, EC 6.3.4.18). Catalysed by 5-(carboxyamino)imidazole ribonucleotide synthase: Dbac_3083.
  5-Carboxyamino-1-(5-phospho-D-ribosyl)imidazole <=> 1-(5-Phospho-D-ribosyl)-5-amino-4-imidazolecarboxylate (R07405, EC 5.4.99.18). Catalysed by 5-(carboxyamino)imidazole ribonucleotide mutase: Dbac_0265, Dbac_3084.
  1-(5-Phospho-D-ribosyl)-5-amino-4-imidazolecarboxylate <=> 1-(5'-Phosphoribosyl)-5-amino-4-(N-succinocarboxamide)-imidazole. ATP + 1-(5-Phospho-D-ribosyl)-5-amino-4-imidazolecarboxylate + L-Aspartate <=> ADP + Orthophosphate + 1-(5'-Phosphoribosyl)-5-amino-4-(N-succinocarboxamide)-imidazole (R04591, EC 6.3.2.6). Catalysed by phosphoribosylaminoimidazole-succinocarboxamide synthase: Dbac_0308.
  1-(5'-Phosphoribosyl)-5-amino-4-(N-succinocarboxamide)-imidazole <=> 1-(5'-Phosphoribosyl)-5-amino-4-imidazolecarboxamide. 1-(5'-Phosphoribosyl)-5-amino-4-(N-succinocarboxamide)-imidazole <=> Fumarate + 1-(5'-Phosphoribosyl)-5-amino-4-imidazolecarboxamide (R04559, EC 4.3.2.2). Catalysed by adenylosuccinate lyase: Dbac_3102.
  1-(5'-Phosphoribosyl)-5-amino-4-imidazolecarboxamide <=> 1-(5'-Phosphoribosyl)-5-formamido-4-imidazolecarboxamide. 10-Formyltetrahydrofolate + 1-(5'-Phosphoribosyl)-5-amino-4-imidazolecarboxamide <=> Tetrahydrofolate + 1-(5'-Phosphoribosyl)-5-formamido-4-imidazolecarboxamide (R04560, EC 2.1.2.3). Catalysed by phosphoribosylaminoimidazolecarboxamide formyltransferase / IMP cyclohydrolase: Dbac_3020.
  5'-Phosphoribosylglycinamide <=> 5'-Phosphoribosyl-N-formylglycinamide. Formate + ATP + 5'-Phosphoribosylglycinamide <=> ADP + Orthophosphate + 5'-Phosphoribosyl-N-formylglycinamide (R06974, EC 6.3.1.21). Catalysed by phosphoribosylglycinamide formyltransferase 2: Dbac_1966.
  2-Octaprenyl-6-methoxy-1,4-benzoquinone <=> 2-Octaprenyl-3-methyl-6-methoxy-1,4-benzoquinone. 2-Octaprenyl-6-methoxy-1,4-benzoquinone + S-Adenosyl-L-methionine <=> 2-Octaprenyl-3-methyl-6-methoxy-1,4-benzoquinone + S-Adenosyl-L-homocysteine (R04990). Catalysed by demethylmenaquinone methyltransferase / 2-methoxy-6-polyprenyl-1,4-benzoquinol methylase: Dbac_3007.
  UDP-glucose <=> D-Glucose 1-phosphate. UTP + D-Glucose 1-phosphate <=> Diphosphate + UDP-glucose (R00289, EC 2.7.7.9). Catalysed by UTP--glucose-1-phosphate uridylyltransferase: Dbac_0258, Dbac_1508.
  D-Fructose <=> D-Fructose 6-phosphate. ATP + D-Fructose <=> ADP + D-Fructose 6-phosphate (R00760, EC 2.7.1.4). Catalysed by fructokinase: Dbac_2911.
  UDP-glucose <=> Sucrose 6'-phosphate. UDP-glucose + D-Fructose 6-phosphate <=> UDP + Sucrose 6'-phosphate (R00766, EC 2.4.1.14). Catalysed by sucrose-phosphate synthase: Dbac_2912.
  Enzyme N6-(dihydrolipoyl)lysine + NAD+ <=> Enzyme N6-(lipoyl)lysine + NADH + H+ (R07618, EC 1.8.1.4). Catalysed by dihydrolipoyl dehydrogenase: Dbac_0562.

[Other genes on the map]
  Dbac_0069: fatty acid/phospholipid synthesis protein PlsX [K03621; EC 2.3.1.274]

[Modules complete in this genome]
  Lysine biosynthesis, DAP aminotransferase pathway, aspartate => lysine (M00527)
  Valine/isoleucine biosynthesis, pyruvate => valine / 2-oxobutanoate => isoleucine (M00019)
  Cysteine biosynthesis, serine => cysteine (M00021)
  Tryptophan biosynthesis, chorismate => tryptophan (M00023)
  C10-C20 isoprenoid biosynthesis, bacteria (M00364)
  Pantothenate biosynthesis, valine/L-aspartate => pantothenate (M00119)
  C5 isoprenoid biosynthesis, non-mevalonate pathway (M00096)
  Leucine biosynthesis, 2-oxoisovalerate => 2-oxoisocaproate (M00432)
  Heme biosynthesis, archaea, siroheme => heme (M00847)
  dTDP-L-Rha biosynthesis, Glc-1P => dTDP-L-Rha (M00793)

[Related pathways]
  Glycolysis / Gluconeogenesis; Citrate cycle (TCA cycle); Pentose phosphate pathway; Ascorbate and aldarate metabolism; Ubiquinone and other terpenoid-quinone biosynthesis; Arginine biosynthesis; Purine metabolism; Alanine, aspartate and glutamate metabolism; Glycine, serine and threonine metabolism; Monobactam biosynthesis; Cysteine and methionine metabolism; Valine, leucine and isoleucine degradation; Valine, leucine and isoleucine biosynthesis; Lysine biosynthesis; Carbapenem biosynthesis; Histidine metabolism; Tryptophan metabolism; Phenylalanine, tyrosine and tryptophan biosynthesis; Novobiocin biosynthesis; Phosphonate and phosphinate metabolism; Cyanoamino acid metabolism; Starch and sucrose metabolism; Streptomycin biosynthesis; Polyketide sugar unit biosynthesis; Acarbose and validamycin biosynthesis; Glycerophospholipid metabolism; Glyoxylate and dicarboxylate metabolism; Butanoate metabolism; Riboflavin metabolism; Pantothenate and CoA biosynthesis; Porphyrin metabolism; Terpenoid backbone biosynthesis; Biosynthesis of vancomycin group antibiotics
